A KEGG organism pathway
Organism: Stutzerimonas stutzeri A1501 (Prokaryotes > Bacteria > other Gammaproteobacteria > Stutzerimonas)
The steps and any description are KEGG's general ones. This genome's genes are matched to them by orthology.

[Interactions and regulation (reference wiring, genes placed by orthology)]
* cheA activates cheY, cheB/PST_3883 [cheB]/PST_3560 [cheBR] and cheV-3/chev-2 by phosphorylation.
* cheB/PST_3883 [cheB]/PST_3560 [cheBR] activates and inhibits pctA group (pctA, ctpL, PST_0298 [mcp], PST_0342 [mcp], PST_0356 [mcp], PST_0386 [mcp], PST_0477 [mcp], PST_1688 [mcp], PST_1889 [mcp], PST_1890 [mcp], PST_1958 [mcp], PST_2110 [mcp], PST_2273 [mcp], PST_2280 [mcp], PST_2917 [mcp], PST_2923 [mcp], PST_2928 [mcp], PST_2958 [mcp], PST_2959 [mcp], PST_3100 [mcp], PST_3141 [mcp], PST_3615 [mcp], PST_3624 [mcp], PST_4111 [mcp]) and aer-2/aer/PST_4045 [aer] by demethylation.
* aer-2/aer/PST_4045 [aer] activates the complex of cheW-2/PST_2561 [cheW] + cheA.
* pctA group activates the complex of cheW-2/PST_2561 [cheW] + cheA.
* cheY acts indirectly on the complex of fliN + fliM + fliG.
* The complex of fliN + fliM + fliG acts indirectly on the complex of motA/PST_2516 [motA]/PST_2564 [motA] + motB/PST_2517 [motB]/PST_3796 [motB].
* cheR/PST_3884 [cheR]/PST_3560 [cheBR] activates and inhibits pctA group and aer-2/aer/PST_4045 [aer] by methylation.
* cheZ inhibits cheY by dephosphorylation.
* fliN inhibits cheY by dephosphorylation.
* Maltose activates PST_3486 [malE].

[Genes]
* PST_0298: probable chemotaxis transducer [K03406]
* PST_0342: methyl-accepting chemotaxis transducer [K03406]
* PST_0356: methyl-accepting chemotaxis protein [K03406]
* PST_0386: methyl-accepting chemotaxis transducer [K03406]
* PST_0477: probable chemotaxis transducer [K03406]
* pctA (PST_0874): chemotactic transducer PctA [K03406]
* PST_1688: methyl-accepting chemotaxis transducer [K03406]
* PST_1889: methyl-accepting chemotaxis protein [K03406]
* PST_1890: probable chemotaxis transducer [K03406]
* PST_1958: methyl-accepting chemotaxis protein [K03406]
* PST_2110: methyl-accepting chemotaxis protein [K03406]
* PST_2273: methyl-accepting chemotaxis transducer/sensory box protein [K03406]
* PST_2280: methyl-accepting chemotaxis receptor/sensory transducer [K03406]
* PST_2917: methyl-accepting chemotaxis protein [K03406]
* PST_2923: methyl-accepting chemotaxis transducer [K03406]
* PST_2928: methyl-accepting chemotaxis protein [K03406]
* PST_2958: probable chemotaxis transducer [K03406]
* PST_2959: probable chemotaxis transducer [K03406]
* PST_3100: methyl-accepting chemotaxis transducer [K03406]
* PST_3141: methyl-accepting chemotaxis protein [K03406]
* PST_3615: methyl-accepting chemotaxis transducer [K03406]
* PST_3624: probable chemotaxis transducer [K03406]
* ctpL (PST_3649): methyl-accepting chemotaxis transducer for inorganic phosphate CtpL [K03406]
* PST_4111: probable chemotaxis transducer [K03406]
* aer-2 (PST_1845): aerotaxis receptor Aer-2 [K03776]
* PST_4045: aerotaxis receptor Aer-2 [K03776]
* aer (PST_4047): aerotaxis receptor Aer [K03776]
* PST_3486: maltose ABC transporter, periplasmic maltose-binding protein [K10108]
* cheA (PST_2566): chemotaxis histidine kinase CheA [K03407; EC 2.7.13.3]
* cheW-2 (PST_2560): chemotaxis protein CheW [K03408]
* PST_2561: CheW domain protein [K03408]
* cheY (PST_2568): two-component response regulator CheY [K03413]
* cheZ (PST_2567): chemotaxis protein CheZ [K03414]
* cheB (PST_2565): protein-glutamate methylesterase CheB [K03412; EC 3.1.1.61, 3.5.1.44]
* PST_3883: protein-glutamate methylesterase, putative [K03412; EC 3.1.1.61, 3.5.1.44]
* PST_3560: two-component hybrid sensor and regulator [K13924; EC 2.1.1.80, 3.1.1.61]
* cheV-3 (PST_1386): chemotaxis protein CheV [K03415]
* chev-2 (PST_2488): chemotaxis protein CheV [K03415]
* cheR (PST_1387): chemotaxis protein methyltransferase CheR [K00575; EC 2.1.1.80]
* PST_3884: chemotaxis protein methyltransferase CheR, putative [K00575; EC 2.1.1.80]
* fliG (PST_2589): flagellar motor switch protein FliG [K02410]
* fliM (PST_2580): flagellar motor switch protein FliM [K02416]
* fliN (PST_2579): flagellar motor switch protein FliN [K02417]
* PST_2516: chemotaxis protein MotA [K02556]
* PST_2564: flagellar motor protein MotA [K02556]
* motA (PST_3797): chemotaxis protein MotA [K02556]
* PST_2517: flagellar motor protein MotB [K02557]
* motB (PST_2563): flagellar motor protein MotB [K02557]
* PST_3796: chemotaxis protein MotB [K02557]

This pathway is Bacterial chemotaxis - Stutzerimonas stutzeri A1501.
KEGG pathway psa02030
Class: Cellular Processes > Cell motility
